adenosine deoxyribonucleotides de novo biosynthesis II in Faecalibacterium taiwanense
Subsystem of faecalibacterium_taiwanense (brovolia/bacmodel), a genome-scale metabolic model of Faecalibacterium taiwanense. It holds 21 reactions and 4 genes.

1. ATP:2'-deoxy-5-hydroxymethylcytidine-5'-diphosphate phosphotransferase (rxn00107_c0), EC 2.7.4.6
   ATP + 2'-Deoxy-5-hydroxymethylcytidine-5'-diphosphate <=> ADP + 2'-Deoxy-5-hydroxymethylcytidine-5'-triphosphate  (cytosol)
   Genes: scaffold5_size311984_64
   KEGG R00139; MetaNetX MNXR106405

2. ATP:UDP phosphotransferase (rxn00117_c0), EC 2.7.4.6
   ATP + UDP <=> ADP + UTP  (cytosol)
   Genes: scaffold5_size311984_64
   KEGG R00156; MetaNetX MNXR101935

3. Anaerobic Uridine desoxribonucleotide-triphosphate reductase (rxn90016_c0), EC 1.1.98.6
   H+ + UTP + Formate => H2O + CO2 + dUTP  (cytosol)
   Genes: scaffold10_size101087_85

4. ATP:dUDP phosphotransferase (rxn01678_c0), EC 2.7.4.6
   ATP + dUDP <=> ADP + dUTP  (cytosol)
   Genes: scaffold5_size311984_64
   KEGG R02331; MetaNetX MNXR101938

5. ATP:GDP phosphotransferase (rxn00237_c0), EC 2.7.4.6
   ATP + GDP <=> ADP + GTP  (cytosol)
   Genes: scaffold5_size311984_64
   KEGG R00330; MetaNetX MNXR96119

6. ATP:nucleoside-diphosphate phosphotransferase (rxn00238_c0), EC 2.7.4.6
   ATP + NDP <=> ADP + NTP  (cytosol)
   Genes: scaffold5_size311984_64
   KEGG R00331; MetaNetX MNXR106478

7. ATP:CDP phosphotransferase (rxn00409_c0), EC 2.7.4.6
   ATP + CDP <=> ADP + CTP  (cytosol)
   Genes: scaffold5_size311984_64
   KEGG R00570; MetaNetX MNXR101936

8. Anaerobic Cytosine desoxribonucleotide-triphosphate reductase (rxn90014_c0), EC 1.1.98.6
   H+ + Formate + CTP => H2O + CO2 + dCTP  (cytosol)
   Genes: scaffold10_size101087_85

9. ATP:dCDP phosphotransferase (rxn01673_c0), EC 2.7.4.6
   ATP + dCDP <=> ADP + dCTP  (cytosol)
   Genes: scaffold5_size311984_64
   KEGG R02326; MetaNetX MNXR101939

10. ATP:IDP phosphotransferase (rxn00515_c0), EC 2.7.4.6
   ATP + IDP <=> ADP + ITP  (cytosol)
   Genes: scaffold5_size311984_64
   KEGG R00722; MetaNetX MNXR101941

11. ATP:dTDP phosphotransferase (rxn01512_c0), EC 2.7.4.6
   ATP + dTDP <=> ADP + TTP  (cytosol)
   Genes: scaffold5_size311984_64
   KEGG R02093; MetaNetX MNXR101937

12. ATP:dIDP phosphotransferase (rxn02517_c0), EC 2.7.4.6
   ATP + dIDP <=> ADP + dITP  (cytosol)
   Genes: scaffold5_size311984_64
   KEGG R03530; MetaNetX MNXR101934

13. Anaerobic Adenosine desoxribonucleotide-triphosphate reductase (rxn90013_c0), EC 1.1.98.6
   H+ + ATP + Formate => H2O + CO2 + dATP  (cytosol)
   Genes: scaffold10_size101087_85

14. ATP:dADP phosphotransferase (rxn00839_c0), EC 2.7.4.6
   ATP + dADP <=> ADP + dATP  (cytosol)
   Genes: scaffold5_size311984_64
   KEGG R01137; MetaNetX MNXR101940

15. Anaerobic Guanine desoxribonucleotide-triphosphate reductase (rxn90015_c0), EC 1.1.98.6
   H+ + Formate + GTP => H2O + CO2 + dGTP  (cytosol)
   Genes: scaffold10_size101087_85

16. ATP:dGDP phosphotransferase (rxn01353_c0), EC 2.7.4.6
   ATP + dGDP <=> ADP + dGTP  (cytosol)
   Genes: scaffold5_size311984_64
   KEGG R01857; MetaNetX MNXR96118

17. 2'-Deoxyadenosine 5'-diphosphate:oxidized-thioredoxin 2'-oxidoreductase (rxn05231_c0), EC 1.17.4.1
   ADP + trdrd => H2O + dADP + trdox  (cytosol)
   Genes: scaffold6_size222276_118 and scaffold6_size222276_119
   KEGG R02017; MetaNetX MNXR104060

18. 2'-Deoxyribonucleoside diphosphate:oxidized-thioredoxin 2'-oxidoreductase (rxn06641_c0), EC 1.17.4.1
   H2O + trdox + 2'-Deoxyribonucleoside diphosphate <=> trdrd + Ribonucleoside diphosphate  (cytosol)
   Genes: scaffold6_size222276_118 and scaffold6_size222276_119
   KEGG R04294; MetaNetX MNXR108790

19. 2'-Deoxyguanosine 5'-diphosphate:oxidized-thioredoxin 2'-oxidoreductase (rxn05233_c0), EC 1.17.4.1
   GDP + trdrd => H2O + dGDP + trdox  (cytosol)
   Genes: scaffold6_size222276_118 and scaffold6_size222276_119
   KEGG R02019; MetaNetX MNXR104062

20. 2'-Deoxyuridine 5'-diphosphate:oxidized-thioredoxin 2'-oxidoreductase (rxn06075_c0), EC 1.17.4.1
   UDP + trdrd => H2O + dUDP + trdox  (cytosol)
   Genes: scaffold6_size222276_118 and scaffold6_size222276_119
   KEGG R02018; MetaNetX MNXR104066

21. 2'-Deoxycytidine diphosphate:oxidized-thioredoxin 2'-oxidoreductase (rxn06076_c0), EC 1.17.4.1
   CDP + trdrd => H2O + dCDP + trdox  (cytosol)
   Genes: scaffold6_size222276_118 and scaffold6_size222276_119
   KEGG R02024; MetaNetX MNXR104064

Genes: scaffold5_size311984_64, scaffold6_size222276_118, scaffold6_size222276_119, scaffold10_size101087_85